Cardiolipin Biosynthesis CL(16:0/18:1(9Z)/20:4(5Z,8Z,11Z,14Z)/20:4(5Z,8Z,11Z,14Z)) (SMP0077443, PW078459)

Organism: Bos taurus
Category: Metabolite Pathway / Metabolic
Propagated by homology from SMP0027246

Description
Cardiolipin (CL) is an important component of the inner mitochondrial membrane where it constitutes about 20% of the total lipid composition. It is essential for the optimal function of numerous enzymes that are involved in mitochondrial energy metabolism. (Wikipedia) Cardiolipin biosynthesis occurs mainly in the mitochondria, but there also exists an alternative synthesis route for CDP-diacylglycerol that takes place in the endoplasmic reticulum. This second route may supplement this pathway. All membrane-localized enzymes are coloured dark green in the image. First, dihydroxyacetone phosphate (or glycerone phosphate) from glycolysis is used by the cytosolic enzyme glycerol-3-phosphate dehydrogenase [NAD(+)] to synthesize sn-glycerol 3-phosphate. Second, the mitochondrial outer membrane enzyme glycerol-3-phosphate acyltransferase esterifies an acyl-group to the sn-1 position of sn-glycerol 3-phosphate to form 1-acyl-sn-glycerol 3-phosphate (lysophosphatidic acid or LPA). Third, the enzyme 1-acyl-sn-glycerol-3-phosphate acyltransferase converts LPA into phosphatidic acid (PA or 1,2-diacyl-sn-glycerol 3-phosphate) by esterifying an acyl-group to the sn-2 position of the glycerol backbone. PA is then transferred to the inner mitochondrial membrane to continue cardiolipin synthesis. Fourth, magnesium-dependent phosphatidate cytidylyltransferase catalyzes the conversion of PA into CDP-diacylglycerol. Fifth, CDP-diacylglycerol--glycerol-3-phosphate 3-phosphatidyltransferase synthesizes phosphatidylglycerophosphate (PGP). Sixth, phosphatidylglycerophosphatase and protein-tyrosine phosphatase dephosphorylates PGP to form phosphatidylglycerol (PG). Last, cardiolipin synthase catalyzes the synthesis of cardiolipin by transferring a phosphatidyl group from a second CDP-diacylglycerol to PG. It requires a divalent metal cation cofactor.

Reactions
1. NADH + Dihydroxyacetone phosphate + Hydrogen Ion => NAD + Glycerol 3-phosphate; catalysed by Glycerol-3-phosphate dehydrogenase [NAD(+)], cytoplasmic (GPD1)
2. Palmityl-CoA + Glycerol 3-phosphate => Coenzyme A + LPA(16:0/0:0); catalysed by Dihydroxyacetone phosphate acyltransferase (GNPAT)
3. Oleoyl-CoA + LPA(16:0/0:0) => Coenzyme A + PA(16:0/18:1(9Z)); catalysed by 1-acyl-sn-glycerol-3-phosphate acyltransferase delta (AGPAT4)
4. Transport: PA(16:0/18:1(9Z)) [Mitochondrial Outer Membrane] => PA(16:0/18:1(9Z)) [Mitochondrial Inner Membrane]
5. PA(16:0/18:1(9Z)) + Cytidine triphosphate => CDP-DG(16:0/18:1(9Z)) + Pyrophosphate; catalysed by Phosphatidate cytidylyltransferase 2 (CDS2); EC 2.7.7.41
6. CDP-DG(16:0/18:1(9Z)) + Glycerol 3-phosphate => Cytidine monophosphate + PGP(16:0/18:1(9Z)); catalysed by CDP-diacylglycerol--glycerol-3-phosphate 3-phosphatidyltransferase, mitochondrial (PGS1); EC 2.7.8.5
7. Water + PGP(16:0/18:1(9Z)) => PG(16:0/18:1(9Z)) + Phosphate; catalysed by Protein tyrosine phosphatase, mitochondrial 1 (PTPMT1)
8. PG(16:0/18:1(9Z)) + CDP-DG(20:4(5Z,8Z,11Z,14Z)/20:4(5Z,8Z,11Z,14Z)) => CL(16:0/18:1(9Z)/20:4(5Z,8Z,11Z,14Z)/20:4(5Z,8Z,11Z,14Z)) + Cytidine monophosphate; catalysed by CRLS1 protein (CRLS1)

Linked pathways
Glycolysis via Dihydroxyacetone phosphate

Proteins
Glycerol-3-phosphate dehydrogenase [NAD(+)], cytoplasmic (GPD1, Q5EA88); Phosphatidate cytidylyltransferase 2 (CDS2, A0JNC1); Dihydroxyacetone phosphate acyltransferase (GNPAT, A4IF87); CDP-diacylglycerol--glycerol-3-phosphate 3-phosphatidyltransferase, mitochondrial (PGS1, Q2KJ28); CRLS1 protein (CRLS1, A5PJS7); Protein tyrosine phosphatase, mitochondrial 1 (PTPMT1, Q2NKZ7); 1-acyl-sn-glycerol-3-phosphate acyltransferase delta (AGPAT4, Q5E9R2)

Metabolites
CDP-DG(16:0/18:1(9Z)); CDP-DG(20:4(5Z,8Z,11Z,14Z)/20:4(5Z,8Z,11Z,14Z)); CL(16:0/18:1(9Z)/20:4(5Z,8Z,11Z,14Z)/20:4(5Z,8Z,11Z,14Z)); Coenzyme A; Cytidine monophosphate; Cytidine triphosphate; Dihydroxyacetone phosphate; Glycerol 3-phosphate; Hydrogen Ion; LPA(16:0/0:0); NAD; NADH; Oleoyl-CoA; PA(16:0/18:1(9Z)); PG(16:0/18:1(9Z)); PGP(16:0/18:1(9Z)); Palmityl-CoA; Phosphate; Pyrophosphate; Water

References
PMID 22409430, PMID 16305752, PMID 19393038